Phenylobacterium-zucineum (paromita98/RECONSTRUCTION-OF-GENOME-SCALE-METABOLIC-MODEL): CDP-6-deoxy-D-gulose biosynthesis
Organism: Phenylobacterium zucineum
7 reactions and 2 genes.

1. CTP:alpha-D-glucose-1-phosphate cytidylyltransferase, EC 2.7.7.33
   Glucose-1-phosphate + CTP <-> PPi + CDP-glucose  (cytosol)
   Genes: NC_011144_1_519131_519892
   KEGG R00956; MetaNetX MNXR99842

2. CDPglucose 4,6-hydro-lyase, EC 4.2.1.45
   CDP-glucose -> H2O + CDP-4-dehydro-6-deoxy-D-glucose  (cytosol)
   Genes: NC_011144_1_519895_520932
   KEGG R02426; MetaNetX MNXR96556

3. alpha-D-Glucose 1-phosphate 1,6-phosphomutase, EC 5.4.2.2, 2.7.5.1
   Glucose-1-phosphate <-> D-glucose-6-phosphate  (cytosol)
   KEGG R08639; MetaNetX MNXR102548

4. D-Ribose 1,5-phosphomutase, EC 5.4.2.2, 2.7.5.1
   Ribose 1-phosphate <-> ribose-5-phosphate  (cytosol)
   MetaNetX MNXR106810

5. alpha-D-Hexose 1-phosphate 1,6-phosphomutase, EC 5.4.2.2, 2.7.5.1
   alpha-D-Hexose 1-phosphate <-> alpha-D-Hexose 6-phosphate  (cytosol)
   KEGG R03319; MetaNetX MNXR108091

6. alpha-D-glucose 1,6-phosphomutase, EC 5.4.2.2, 2.7.5.1
   Glucose-1-phosphate <-> beta-D-Glucose 6-phosphate  (cytosol)

7. D-Ribose 1,5-phosphomutase, EC 5.4.2.2, 2.7.5.1
   Ribose 1-phosphate <-> alpha-D-Ribose 5-phosphate  (cytosol)

Genes: NC_011144_1_519131_519892, NC_011144_1_519895_520932